One subsystem of KBase model GCF_000237145.1, a genome-scale metabolic model of Actinoplanes sp. SE50/110: 8 reactions and 13 genes.
The model file names no subsystems; reactions are grouped by the subsystem or pathway that their identifiers have in BiGG, VMH, KEGG or MetaCyc, so a group may be only a fragment of its pathway.

1. phosphate:oxaloacetate carboxy-lyase (adding phosphate;phosphoenolpyruvate-forming), EC 4.1.1.31
   Phosphate + Oxaloacetate + H+ ⇌ H2O + CO2 + Phosphoenolpyruvate  (cytosol)
   Genes: ACPL_RS04105
   KEGG R00345

2. ATP:pyruvate,phosphate phosphotransferase, EC 2.7.9.1
   ATP + Phosphate + Pyruvate ⇌ PPi + AMP + Phosphoenolpyruvate + 2 H+  (cytosol)
   Genes: ACPL_RS14765
   KEGG R00206

3. (S)-lactaldehyde:NAD+ oxidoreductase, EC 1.2.1.-, 1.2.1.21, 1.2.1.22
   H2O + NAD + L-Lactaldehyde ⇌ NADH + 2 H+ + L-Lactate  (cytosol)
   Genes: ACPL_RS11005
   KEGG R01446

4. (S)-Lactate:ferricytochrome-c 2-oxidoreductase, EC 1.1.2.3
   2 Cytochrome c3+ + L-Lactate ⇌ Pyruvate + 2 H+ + 2 Cytochrome c2+  (cytosol)
   Genes: ACPL_RS10380 and ACPL_RS29650 and ACPL_RS09330
   KEGG R00196

5. (R)-S-Lactoylglutathione hydrolase, EC 3.1.2.6
   H2O + (R)-S-Lactoylglutathione → GSH + H+ + D-Lactate  (cytosol)
   Genes: ACPL_RS31770 and ACPL_RS24360 and ACPL_RS31995
   KEGG R01736

6. acetyl-CoA:glyoxylate C-acetyltransferase (thioester-hydrolysing, carboxymethyl-forming), EC 2.3.3.9, 4.1.3.2
   H2O + Acetyl-CoA + Glyoxalate → CoA + H+ + L-Malate  (cytosol)
   Genes: ACPL_RS32180 and ACPL_RS24995
   KEGG R00472

7. (S)-malate:NAD+ oxidoreductase (decarboxylating), EC 1.1.1.38, 1.1.1.39
   NAD + L-Malate → NADH + CO2 + Pyruvate  (cytosol)
   Genes: ACPL_RS36900
   KEGG R00214

8. (S)-Malate:NADP+ oxidoreductase(oxaloacetate-decarboxylating), EC 1.1.1.40
   NADP + L-Malate → NADPH + CO2 + Pyruvate  (cytosol)
   Genes: ACPL_RS34895
   KEGG R00216

Subsystem: Pyruvate metabolism